One subsystem of blankName (kaist-sbml/BtaSBML2964), a genome-scale metabolic model of Homo sapiens: 21 reactions and 33 genes.

- ATP + tRNA(tyr) + tyrosine => AMP + L-tyrosyl-tRNA(tyr) + PPi in the cytosol. L-Tyrosine:tRNA(Tyr) ligase (AMP-forming) (EC 6.1.1.1), encoded by YARS2 or YARS1.
- alanine + ATP + tRNA(ala) => AMP + L-alanyl-tRNA(ala) + PPi in the cytosol. L-Alanine:tRNA(Ala) ligase (AMP-forming) (EC 6.1.1.7), encoded by AARS1 or AARS2.
- arginine + ATP + tRNA(arg) => AMP + L-arginyl-tRNA(arg) + PPi in the cytosol. L-Arginine:tRNA(Arg) ligase (AMP-forming) (EC 6.1.1.19), encoded by RARS2 or RARS1.
- asparagine + ATP + tRNA(asn) => AMP + L-asparaginyl-tRNA(asn) + PPi in the cytosol. L-Asparagine:tRNA(Asn) ligase (AMP-forming) (EC 6.1.1.22), encoded by NARS1 or NARS2.
- aspartate + ATP + tRNA(asp) => AMP + L-aspartyl-tRNA(asp) + PPi in the cytosol. L-Aspartate:tRNA(Asp) ligase (AMP-forming) (EC 6.1.1.12), encoded by DARS2 or DARS1.
- ATP + cysteine + tRNA(cys) => AMP + L-cysteinyl-tRNA(cys) + PPi in the cytosol. L-Cysteine:tRNA(Cys) ligase (AMP-forming) (EC 6.1.1.16), encoded by CARS2 or CARS1.
- ATP + glutamine + tRNA(gln) => AMP + L-glutaminyl-tRNA(gln) + PPi in the cytosol. L-Glutamine:tRNA(Gln) ligase (AMP-forming) (EC 6.1.1.18), encoded by QARS1.
- ATP + glutamate + tRNA(glu) => AMP + L-glutamyl-tRNA(glu) + PPi in the cytosol. L-glutamate:tRNA(Glu) ligase (AMP-forming) (EC 6.1.1.17), encoded by EPRS1.
- ATP + glycine + tRNA(gly) => AMP + glycyl-tRNA(gly) + PPi in the cytosol. glycine:tRNA(Gly) ligase (AMP-forming) (EC 6.1.1.14), encoded by GARS1.
- ATP + histidine + tRNA(his) => AMP + L-histidyl-tRNA(his) + PPi in the cytosol. L-Histidine:tRNA(His) ligase (AMP-forming) (EC 6.1.1.21), encoded by HARS2 or HARS1.
- ATP + isoleucine + tRNA(ile) => AMP + L-isoleucyl-tRNA(ile) + PPi in the cytosol. L-Isoleucine:tRNA(Ile) ligase (AMP-forming) (EC 6.1.1.5), encoded by IARS1.
- ATP + leucine + tRNA(leu) => AMP + L-leucyl-tRNA(leu) + PPi in the cytosol. L-Leucine:tRNA(Leu) ligase (AMP-forming) (EC 6.1.1.4), encoded by LARS2 or LARS1.
- ATP + lysine + tRNA(lys) => AMP + L-lysyl-tRNA(lys) + PPi in the cytosol. L-lysine:tRNALys ligase (AMP-forming) (EC 6.1.1.6), encoded by KARS1.
- ATP + methionine + tRNA(met) => AMP + L-methionyl-tRNA(met) + PPi in the cytosol. L-Methionine:tRNAMet ligase (AMP-forming) (EC 6.1.1.10), encoded by MARS1.
- 10-formyl-THF + L-methionyl-tRNA(met) => N-formylmethionyl-tRNA + THF in the cytosol. 10-Formyltetrahydrofolate:L-methionyl-tRNA N-formyltransferase (EC 2.1.2.9), encoded by MTFMT.
- ATP + phenylalanine + tRNA(phe) => AMP + L-phenylalanyl-tRNA(phe) + PPi in the cytosol. L-Phenylalanine:tRNA(Ala) ligase (AMP-forming) (EC 6.1.1.20), encoded by (FARSB and FARSA) or FARS2.
- ATP + proline + tRNA(pro) => AMP + L-prolyl-tRNA(pro) + PPi in the cytosol. L-proline:tRNA(Pro) ligase (AMP-forming) (EC 6.1.1.15), encoded by EPRS1.
- ATP + serine + tRNA(ser) => AMP + L-seryl-tRNA(ser) + PPi in the cytosol. L-Serine:tRNA(Ser) ligase (AMP-forming) (EC 6.1.1.11), encoded by SARS1.
- ATP + threonine + tRNA(thr) => AMP + L-threonyl-tRNA(thr) + PPi in the cytosol. L-Threonine:tRNA(Thr) ligase (AMP-forming) (EC 6.1.1.3), encoded by TARS2 or TARS1 or TARS3.
- ATP + tRNA(trp) + tryptophan => AMP + L-tryptophanyl-tRNA(trp) + PPi in the cytosol. L-Tryptophan -tRNA(Trp) ligase (AMP-forming) (EC 6.1.1.2), encoded by WARS2 or WARS1.
- ATP + tRNA(val) + valine => AMP + L-valyl-tRNA(val) + PPi in the cytosol. L-Valine:tRNAVal ligase (AMP-forming) (EC 6.1.1.9), encoded by VARS1.

Genes: YARS2, YARS1, AARS1, AARS2, RARS2, RARS1, NARS1, NARS2, DARS2, DARS1, CARS2, CARS1, QARS1, EPRS1, GARS1, HARS2, HARS1, IARS1, LARS2, LARS1, KARS1, MARS1, MTFMT, FARSB, FARSA, FARS2, SARS1, TARS2, TARS1, TARS3, WARS2, WARS1, VARS1

Subsystem: Aminoacyl-tRNA biosynthesis